One subsystem of AGORA2 Staphylococcus aureus subsp aureus MRSA177, a genome-scale metabolic model of Staphylococcus aureus subsp aureus MRSA177, version 2.01: 18 reactions and 3 genes.

1. Hydrolysis of L-alanyl-L-aspartate, EC 3.4.11.23
   L-alanyl-L-aspartate + H2O <=> L-alanine + L-aspartate  (cytosol)
   Genes: HMPREF9529_RS14070 or HMPREF9529_RS11405 or HMPREF9529_RS06800

2. Hydrolysis of L-alanyl-L-glutamine, EC 3.4.11.23
   L-alanyl-L-glutamine + H2O <=> L-alanine + L-glutamine  (cytosol)
   Genes: HMPREF9529_RS14070 or HMPREF9529_RS11405 or HMPREF9529_RS06800

3. Hydrolysis of L-alanyl-L-glutamate, EC 3.4.11.23
   L-alanyl-L-glutamate + H2O <=> L-alanine + L-glutamate  (cytosol)
   Genes: HMPREF9529_RS14070 or HMPREF9529_RS11405 or HMPREF9529_RS06800

4. Hydrolysis of L-alanylglycine, EC 3.4.11.23
   L-alanylglycine + H2O <=> L-alanine + Glycine  (cytosol)
   Genes: HMPREF9529_RS14070 or HMPREF9529_RS11405 or HMPREF9529_RS06800

5. Hydrolysis of L-alanyl-L-histidine, EC 3.4.11.23
   L-alanyl-L-histidine + H2O <=> L-alanine + L-histidine  (cytosol)
   Genes: HMPREF9529_RS14070 or HMPREF9529_RS11405 or HMPREF9529_RS06800

6. Hydrolysis of L-alanyl-L-leucine, EC 3.4.11.23
   L-alanyl-L-leucine + H2O <=> L-alanine + L-leucine  (cytosol)
   Genes: HMPREF9529_RS14070 or HMPREF9529_RS11405 or HMPREF9529_RS06800

7. Hydrolysis of L-alanyl-L-threonine, EC 3.4.11.23
   L-alanyl-L-threonine + H2O <=> L-alanine + L-threonine  (cytosol)
   Genes: HMPREF9529_RS14070 or HMPREF9529_RS11405 or HMPREF9529_RS06800

8. Hydrolysis of L-methionyl-L-alanine, EC 3.4.11.23
   H2O + L-methionyl-L-alanine <=> L-alanine + L-methionine  (cytosol)
   Genes: HMPREF9529_RS14070 or HMPREF9529_RS11405 or HMPREF9529_RS06800

9. Hydrolysis of Glycyl-L-methionine, EC 3.4.11.23
   Glycyl-L-methionine + H2O <=> Glycine + L-methionine  (cytosol)
   Genes: HMPREF9529_RS14070 or HMPREF9529_RS11405 or HMPREF9529_RS06800

10. Hydrolysis of Glycyl-L-asparagine, EC 3.4.11.23
   Glycyl-L-asparagine + H2O <=> L-asparagine + Glycine  (cytosol)
   Genes: HMPREF9529_RS14070 or HMPREF9529_RS11405 or HMPREF9529_RS06800

11. Hydrolysis of Glycyl-L-aspartate, EC 3.4.11.23
   Glycyl-L-aspartate + H2O <=> L-aspartate + Glycine  (cytosol)
   Genes: HMPREF9529_RS14070 or HMPREF9529_RS11405 or HMPREF9529_RS06800

12. Hydrolysis of Glycyl-L-glutamine, EC 3.4.11.23
   Glycyl-L-glutamine + H2O <=> L-glutamine + Glycine  (cytosol)
   Genes: HMPREF9529_RS14070 or HMPREF9529_RS11405 or HMPREF9529_RS06800

13. Hydrolysis of Glycyl-L-glutamate, EC 3.4.11.23
   Glycyl-L-glutamate + H2O <=> L-glutamate + Glycine  (cytosol)
   Genes: HMPREF9529_RS14070 or HMPREF9529_RS11405 or HMPREF9529_RS06800

14. Hydrolysis of Glycylleucine, EC 3.4.11.2
   Glycylleucine + H2O <=> Glycine + L-leucine  (cytosol)
   Genes: HMPREF9529_RS14070 or HMPREF9529_RS11405 or HMPREF9529_RS06800

15. Hydrolysis of Glycylphenylalanine, EC 3.4.11.2
   Glycylphenylalanine + H2O <=> Glycine + L-phenylalanine  (cytosol)
   Genes: HMPREF9529_RS14070 or HMPREF9529_RS11405 or HMPREF9529_RS06800

16. Hydrolysis of Prolylglycine, EC 3.4.13.18
   Glycylproline + H2O <=> Glycine + L-proline  (cytosol)
   Genes: HMPREF9529_RS14070 or HMPREF9529_RS11405 or HMPREF9529_RS06800

17. Hydrolysis of Glycyl-L-tyrosine, EC 3.4.11.23
   Glycyl-L-tyrosine + H2O <=> Glycine + L-tyrosine  (cytosol)
   Genes: HMPREF9529_RS14070 or HMPREF9529_RS11405 or HMPREF9529_RS06800

18. Gly-Cys aminopeptidase
   Gly-Cys + H2O => L-cysteine + Glycine  (cytosol)
   Genes: HMPREF9529_RS14070 or HMPREF9529_RS11405 or HMPREF9529_RS06800

Subsystem: Peptide metabolism